One subsystem of Path2Models BMID000000141327, a genome-scale metabolic model of Enterobacter aerogenes (strain ATCC 13048 / DSM 30053 / JCM 1235 / KCTC 2190 / NBRC 13534 / NCIMB 10102 / NCTC 10006): 31 reactions and 60 genes.
The model assigns no subsystems; reactions are grouped by the KEGG pathway of their KEGG reaction, so a group may be only a fragment of its pathway. Arrows are two-way because the pipeline did not curate directions.

reaction | equation | compartment | EC | gene rule | PMID
5-phosphoribosylamine:diphosphate phospho-alpha-D-ribosyltransferase (glutamate-amidating) | H2O + L-glutamine zwitterion + 5-phosphoribosyl diphosphate <-> diphosphate(3-) + 5-phosphonato-D-ribosylaminium(1-) + L-glutamate | intracellular | 2.4.2.14 | EAE_24560 or MetaCyc_GHNA_4973_MONOMER | -
hydrogen-carbonate:L-glutamine amido-ligase (ADP-forming, carbamate-phosphorylating) | H2O + 2 ATP + L-glutamine zwitterion + bicarbonate <-> 2 H(+) + carbamoyl phosphate(2-) + 2 ADP + L-glutamate + phosphate | intracellular | 6.3.5.5 | EAE_10980 or EAE_10985 or MetaCyc_GHNA_2240_MONOMER or MetaCyc_GHNA_2241_MONOMER | -
carbamoyl-phosphate:L-aspartate carbamoyltransferase | H(+) + N-carbamoyl-L-aspartate(2-) + phosphate <-> carbamoyl phosphate(2-) + L-aspartate(1-) | intracellular | 2.1.3.2 | EAE_09720 or EAE_09725 or MetaCyc_GHNA_3605_MONOMER or MetaCyc_GHNA_1984_MONOMER or MetaCyc_GHNA_1985_MONOMER | -
IMP:L-aspartate ligase (GDP-forming) | H(+) + IMP(2-) + L-aspartate(1-) + GTP <-> 2 H(+) + GDP(2-) + N(6)-(1,2-dicarboxylatoethyl)-AMP(4-) + phosphate | intracellular | 6.3.4.4 | EAE_09345 or MetaCyc_GHNA_1909_MONOMER | -
N6-(1,2-dicarboxyethyl)AMP AMP-lyase (fumarate-forming) | AMP + fumarate(2-) <-> N(6)-(1,2-dicarboxylatoethyl)-AMP(4-) | intracellular | 4.3.2.2 | EAE_16565 or MetaCyc_GHNA_3378_MONOMER | -
L-aspartate:ammonia ligase (AMP-forming) | H(+) + diphosphate(3-) + AMP + L-asparagine zwitterion <-> NH4(+) + ATP + L-aspartate(1-) | intracellular | 6.3.1.1, 6.3.5.4 | EAE_07225 or EAE_13970 or EAE_21695 or MetaCyc_GHNA_2853_MONOMER or MetaCyc_GHNA_1459_MONOMER | -
L-aspartate:L-glutamine amido-ligase (AMP-forming) | H2O + ATP + L-glutamine zwitterion + L-aspartate(1-) <-> H(+) + diphosphate(3-) + AMP + L-asparagine zwitterion + L-glutamate | intracellular | 6.3.5.4 | EAE_13970 or EAE_07225 or EAE_21695 or EAE_04490 or EAE_04495 or MetaCyc_GHNA_2853_MONOMER | -
L-Asparagine amidohydrolase | NH4(+) + L-aspartate(1-) <-> L-asparagine zwitterion + H2O | intracellular | 3.5.1.1, 3.5.1.38, 3.5.5.4 | EAE_21695 or EAE_07225 or EAE_13970 or MetaCyc_GHNA_4401_MONOMER | -
L-Aspartate:2-oxoglutarate aminotransferase | oxaloacetate + L-glutamate <-> 2-oxoglutarate + L-aspartate(1-) | intracellular | 2.6.1.1 | EAE_15240 or EAE_24440 or MetaCyc_GHNA_4949_MONOMER | -
L-Alanine:2-oxoglutarate aminotransferase | pyruvate + L-glutamate <-> 2-oxoglutarate + L-alanine zwitterion | intracellular | 2.6.1.2 | EAE_24440 or EAE_15240 or MetaCyc_GHNA_4949_MONOMER | -
L-Glutamate:NADP+ oxidoreductase (transaminating) | H(+) + 2-oxoglutarate + L-glutamine zwitterion + NADPH <-> NADP(+) + 2 L-glutamate | intracellular | 1.4.1.13 | EAE_04490 or EAE_04495 or EAE_15240 or EAE_20410 or EAE_21655 or EAE_13970 or MetaCyc_GHNA_910_MONOMER or MetaCyc_GHNA_911_MONOMER | -
L-glutamate:NAD+ oxidoreductase (transaminating) | H(+) + NADH(2-) + 2-oxoglutarate + L-glutamine zwitterion <-> NAD(+) + 2 L-glutamate | intracellular | 1.4.1.14 | EAE_04490 or EAE_04495 or EAE_15240 or EAE_20410 or EAE_21655 or EAE_13970 | -
L-glutamate:NAD+ oxidoreductase (deaminating) | H2O + NAD(+) + L-glutamate <-> H(+) + NADH(2-) + NH4(+) + 2-oxoglutarate | intracellular | 1.4.1.2, 1.4.1.3, 1.4.1.4 | EAE_20410 or EAE_21655 or EAE_04490 or EAE_04495 or EAE_15240 | -
L-Glutamate:NADP+ oxidoreductase (deaminating) | H2O + NADP(+) + L-glutamate <-> H(+) + NH4(+) + 2-oxoglutarate + NADPH | intracellular | 1.4.1.13, 1.4.1.2, 1.4.1.3, 1.4.1.4 | EAE_20410 or EAE_21655 or EAE_04490 or EAE_04495 or EAE_15240 or MetaCyc_GHNA_910_MONOMER or MetaCyc_GHNA_911_MONOMER or MetaCyc_GHNA_4393_MONOMER | -
4-aminobutanoate:2-oxoglutarate aminotransferase | 4-oxobutanoate + L-glutamate <-> 4-aminobutanoate + 2-oxoglutarate | intracellular | 2.6.1.19 | EAE_12070 or EAE_15910 or MetaCyc_GHNA_2465_MONOMER or MetaCyc_GHNA_3245_MONOMER | -
4-aminobutyrate transaminase (pyruvate dependent) | 4-oxobutanoate + L-alanine zwitterion <-> 4-aminobutanoate + pyruvate | intracellular | 2.6.1.-, 2.6.1.96 | EAE_12070 or EAE_15910 | -
L-Alanine:glyoxylate aminotransferase | pyruvate + glycine <-> L-alanine zwitterion + glyoxylate | intracellular | 2.6.1.44 | EAE_24440 | -
L-Alanine:NAD+ oxidoreductase (deaminating) | H2O + L-alanine zwitterion + NAD(+) <-> H(+) + NADH(2-) + NH4(+) + pyruvate | intracellular | 1.4.1.1 | EAE_24440 | -
Succinate-semialdehyde:NAD+ oxidoreductase | 2 H(+) + NADH(2-) + succinate(2-) <-> 4-oxobutanoate + H2O + NAD(+) | intracellular | 1.2.1.16, 1.2.1.24 | EAE_10240 or EAE_12075 or EAE_15880 | -
(S)-1-pyrroline-5-carboxylate:NAD+ oxidoreductase | 2 H2O + (S)-1-pyrroline-5-carboxylate + NAD(+) <-> H(+) + NADH(2-) + L-glutamate | intracellular | 1.5.1.-, 1.5.1.12 | EAE_16050 or MetaCyc_GHNA_3273_MONOMER | -
L-Glutamate:ammonia ligase (ADP-forming) | H(+) + L-glutamine zwitterion + ADP + phosphate <-> NH4(+) + ATP + L-glutamate | intracellular | 6.3.1.2 | EAE_07350 or EAE_18625 or MetaCyc_GHNA_1488_MONOMER | -
L-Glutamine amidohydrolase | H2O + L-glutamine zwitterion <-> NH4(+) + L-glutamate | intracellular | 1.4.1.13, 1.4.7.1, 3.5.1.2, 3.5.1.38, 4.3.3.6, 6.3.5.4, 6.3.5.5 | EAE_18625 or EAE_07350 or MetaCyc_GHNA_2853_MONOMER or MetaCyc_GHNA_910_MONOMER or MetaCyc_GHNA_911_MONOMER or MetaCyc_GHNA_2240_MONOMER or MetaCyc_GHNA_2241_MONOMER or MetaCyc_GHNA_3791_MONOMER | -
(S)-1-pyrroline-5-carboxylate:NADP+ oxidoreductase | 2 H2O + (S)-1-pyrroline-5-carboxylate + NADP(+) <-> H(+) + NADPH + L-glutamate | intracellular | 1.5.1.12 | EAE_16050 | -
L-glutamine:D-fructose-6-phosphate isomerase (deaminating) | L-glutamine zwitterion + beta-D-fructofuranose 6-phosphate(2-) <-> 2-ammonio-2-deoxy-D-glucopyranose 6-phosphate(1-) + L-glutamate | intracellular | 2.6.1.16 | EAE_07150 or EAE_13990 or EAE_16510 or MetaCyc_GHNA_1444_MONOMER | -
L-Aspartic acid:oxygen oxidoreductase (deaminating) | H2O + dioxygen + L-aspartate(1-) <-> NH4(+) + hydrogen peroxide + oxaloacetate | intracellular | 1.4.3.15, 1.4.3.16, 1.4.3.2 | EAE_00965 | -
L-Aspartate ammonia-lyase | NH4(+) + fumarate(2-) <-> L-aspartate(1-) | intracellular | 3.5.1.38, 4.3.1.1 | EAE_09115 or MetaCyc_GHNA_1862_MONOMER | -
L-Citrulline:L-aspartate ligase (AMP-forming) | H(+) + diphosphate(3-) + AMP + (N(omega)-L-arginino)succinate(1-) <-> L-citrulline zwitterion + ATP + L-aspartate(1-) | intracellular | 6.3.4.5 | EAE_04290 or MetaCyc_GHNA_869_MONOMER | -
L-alanine:oxaloacetate aminotransferase | pyruvate + L-aspartate(1-) <-> L-alanine zwitterion + oxaloacetate | intracellular | 2.6.1.12 | EAE_24440 | -
Carbon-dioxide:ammonia ligase (ADP-forming,carbamate-phosphorylating) | 3 H(+) + carbamoyl phosphate(2-) + 2 ADP + phosphate <-> CO(2) + NH4(+) + H2O + 2 ATP | intracellular | 6.3.4.16 | EAE_13270 or EAE_17680 | -
Succinate-semialdehyde:NADP+ oxidoreductase | 2 H(+) + succinate(2-) + NADPH <-> 4-oxobutanoate + H2O + NADP(+) | intracellular | 1.2.1.16, 1.2.1.79 | EAE_10240 or EAE_12075 or EAE_15880 or MetaCyc_GHNA_3239_MONOMER or MetaCyc_GHNA_3790_MONOMER or MetaCyc_GHNA_2466_MONOMER | -
2-(Nomega-L-arginino)succinate arginine-lyase (fumarate-forming) | L-argininium(1+) + fumarate(2-) <-> (N(omega)-L-arginino)succinate(1-) | intracellular | 4.3.2.1 | EAE_07655 or MetaCyc_GHNA_1549_MONOMER | -

Genes: EAE_24560, MetaCyc_GHNA_4973_MONOMER, EAE_16565, MetaCyc_GHNA_3378_MONOMER, EAE_09345, MetaCyc_GHNA_1909_MONOMER, EAE_10980, EAE_10985, MetaCyc_GHNA_2240_MONOMER, MetaCyc_GHNA_2241_MONOMER, EAE_09720, EAE_09725, MetaCyc_GHNA_3605_MONOMER, MetaCyc_GHNA_1984_MONOMER, MetaCyc_GHNA_1985_MONOMER, EAE_07225, EAE_13970, EAE_21695, MetaCyc_GHNA_2853_MONOMER, MetaCyc_GHNA_1459_MONOMER, EAE_04490, EAE_04495, MetaCyc_GHNA_4401_MONOMER, EAE_00965, EAE_15240, EAE_24440, MetaCyc_GHNA_4949_MONOMER, EAE_04290, MetaCyc_GHNA_869_MONOMER, EAE_09115, MetaCyc_GHNA_1862_MONOMER, EAE_07655, MetaCyc_GHNA_1549_MONOMER, EAE_10240, EAE_12075, EAE_15880, MetaCyc_GHNA_3239_MONOMER, MetaCyc_GHNA_3790_MONOMER, MetaCyc_GHNA_2466_MONOMER, EAE_20410, EAE_21655, MetaCyc_GHNA_910_MONOMER, MetaCyc_GHNA_911_MONOMER, MetaCyc_GHNA_4393_MONOMER, EAE_12070, EAE_15910, MetaCyc_GHNA_2465_MONOMER, MetaCyc_GHNA_3245_MONOMER, EAE_07350, EAE_18625, MetaCyc_GHNA_1488_MONOMER, MetaCyc_GHNA_3791_MONOMER, EAE_16050, MetaCyc_GHNA_3273_MONOMER, EAE_07150, EAE_13990, EAE_16510, MetaCyc_GHNA_1444_MONOMER, EAE_13270, EAE_17680

Subsystem: Alanine, aspartate and glutamate metabolism